Fatty acid synthesis in Escherichia fergusonii ATCC 35469 (part 1 of 2)
Subsystem of AGORA 1.03 Escherichia fergusonii ATCC 35469, a genome-scale metabolic model of Escherichia fergusonii ATCC 35469. It holds 146 reactions and 15 genes.

1. 3-hydroxyacyl-[acyl-carrier-protein] dehydratase (n-C12:1) (3HAD121), EC 4.2.1.61
   (R)-3-hydroxy-cis-dodec-5-enoyl-[acyl-carrier protein] → Water + trans-3-cis-5-dodecenoyl-[acyl-carrier protein]  (cytosol)

2. enoyl-[acyl-carrier-protein] reductase (NADH) (n-C12:1) (EAR121x), EC 1.3.1.9
   proton + Nicotinamide adenine dinucleotide - reduced + trans-3-cis-5-dodecenoyl-[acyl-carrier protein] → cis-dodec-5-enoyl-[acyl-carrier protein] (n-C12:1) + Nicotinamide adenine dinucleotide  (cytosol)

3. 3-oxoacyl-[acyl-carrier-protein] synthase (n-C14:1) (3OAS141), EC 2.3.1.41
   cis-dodec-5-enoyl-[acyl-carrier protein] (n-C12:1) + proton + Malonyl-[acyl-carrier protein] → 3-oxo-cis-myristol-7-eoyl-[acyl-carrier protein] + acyl carrier protein + carbon dioxide  (cytosol)

4. acyl-[acyl-carrier-protein] synthetase  (n-C12:0) (AACPS7), EC 6.2.1.
   acyl carrier protein + ATP + laurate → AMP + Dodecanoyl-ACP (n-C12:0ACP) + Diphosphate  (cytosol)

5. 3-oxoacyl-[acyl-carrier-protein] synthase (n-C14:0) (3OAS140), EC 2.3.1.86
   Dodecanoyl-ACP (n-C12:0ACP) + proton + Malonyl-[acyl-carrier protein] → 3-Oxotetradecanoyl-[acyl-carrier protein] + acyl carrier protein + carbon dioxide  (cytosol)
   Genes: (g.2499.peg.475 and g.2499.peg.34) or g.2499.peg.4271

6. 3-oxoacyl-[acyl-carrier-protein] reductase (n-C14:0) (3OAR140), EC 1.1.1.100, 2.3.1.-, 2.3.1.85
   3-Oxotetradecanoyl-[acyl-carrier protein] + proton + Nicotinamide adenine dinucleotide phosphate - reduced ⇌ (R)-3-Hydroxytetradecanoyl-[acyl-carrier protein] + Nicotinamide adenine dinucleotide phosphate  (cytosol)
   Genes: g.2499.peg.1198 or g.2499.peg.4249 or g.2499.peg.1611 or g.2499.peg.3990 or g.2499.peg.756

7. 3-hydroxyacyl-[acyl-carrier-protein] dehydratase (n-C14:0) (3HAD140), EC 2.3.1.-, 2.3.1.85, 2.3.1.86
   (R)-3-Hydroxytetradecanoyl-[acyl-carrier protein] → Water + trans-Tetradec-2-enoyl-[acyl-carrier protein]  (cytosol)
   Genes: g.2499.peg.718

8. enoyl-[acyl-carrier-protein] reductase (NADH) (n-C14:0) (EAR140x), EC 2.3.1.-
   proton + Nicotinamide adenine dinucleotide - reduced + trans-Tetradec-2-enoyl-[acyl-carrier protein] → Myristoyl-ACP (n-C14:0ACP) + Nicotinamide adenine dinucleotide  (cytosol)
   Genes: g.2499.peg.453

9. 3-oxoacyl-[acyl-carrier-protein] synthase (n-C16:0) (3OAS160), EC 2.3.1.86
   proton + Malonyl-[acyl-carrier protein] + Myristoyl-ACP (n-C14:0ACP) → 3-Oxohexadecanoyl-[acyl-carrier protein] + acyl carrier protein + carbon dioxide  (cytosol)
   Genes: (g.2499.peg.34 and g.2499.peg.475) or g.2499.peg.4271

10. 3-oxoacyl-[acyl-carrier-protein] reductase (n-C16:0) (3OAR160), EC 1.1.1.100, 2.3.1.-, 2.3.1.85
   3-Oxohexadecanoyl-[acyl-carrier protein] + proton + Nicotinamide adenine dinucleotide phosphate - reduced ⇌ R-3-hydroxypalmitoyl-[acyl-carrier protein] + Nicotinamide adenine dinucleotide phosphate  (cytosol)
   Genes: g.2499.peg.756 or g.2499.peg.1611 or g.2499.peg.3990 or g.2499.peg.1198 or g.2499.peg.4249

11. 3-hydroxyacyl-[acyl-carrier-protein] dehydratase (n-C16:0) (3HAD160), EC 2.3.1.-, 2.3.1.85, 2.3.1.86
   R-3-hydroxypalmitoyl-[acyl-carrier protein] → Water + trans-Hexadec-2-enoyl-[acyl-carrier protein]  (cytosol)
   Genes: g.2499.peg.718

12. enoyl-[acyl-carrier-protein] reductase (NADH) (n-C16:0) (EAR160x), EC 1.3.1.9
   proton + Nicotinamide adenine dinucleotide - reduced + trans-Hexadec-2-enoyl-[acyl-carrier protein] → Nicotinamide adenine dinucleotide + Palmitoyl-ACP (n-C16:0ACP)  (cytosol)
   Genes: g.2499.peg.453

13. 3-oxoacyl-[acyl-carrier-protein] synthase (n-C18:0) (3OAS180), EC 2.3.1.41
   proton + Malonyl-[acyl-carrier protein] + Palmitoyl-ACP (n-C16:0ACP) → 3-Oxooctadecanoyl-[acyl-carrier protein] + acyl carrier protein + carbon dioxide  (cytosol)
   Genes: g.2499.peg.475 and g.2499.peg.34

14. 3-oxoacyl-[acyl-carrier-protein] reductase (n-C18:0) (3OAR180), EC 1.1.1.100
   3-Oxooctadecanoyl-[acyl-carrier protein] + proton + Nicotinamide adenine dinucleotide phosphate - reduced ⇌ (R)-3-Hydroxyoctadecanoyl-[acyl-carrier protein] + Nicotinamide adenine dinucleotide phosphate  (cytosol)
   Genes: g.2499.peg.1611 or g.2499.peg.3990 or g.2499.peg.1198 or g.2499.peg.4249 or g.2499.peg.756

15. 3-hydroxyacyl-[acyl-carrier-protein] dehydratase (n-C18:0) (3HAD180), EC 2.3.1.-, 4.2.1.-, 4.2.1.61
   (R)-3-Hydroxyoctadecanoyl-[acyl-carrier protein] → Water + trans-octadec-2-enoyl-[acyl-carrier protein]  (cytosol)

16. enoyl-[acyl-carrier-protein] reductase (NADH) (n-C18:0) (EAR180x), EC 1.3.1.9
   proton + Nicotinamide adenine dinucleotide - reduced + trans-octadec-2-enoyl-[acyl-carrier protein] → Nicotinamide adenine dinucleotide + Octadecanoyl-ACP (n-C18:0ACP)  (cytosol)
   Genes: g.2499.peg.453

17. 3-hydroxy-palmetoyl-ACP synthesis (KAS_HP)
   2 proton + Malonyl-[acyl-carrier protein] + Myristoyl-ACP (n-C14:0ACP) + Nicotinamide adenine dinucleotide phosphate - reduced → R-3-hydroxypalmitoyl-[acyl-carrier protein] + acyl carrier protein + carbon dioxide + Nicotinamide adenine dinucleotide phosphate  (cytosol)

18. 3-hydroxyacyl-[acyl-carrier-protein] dehydratase (n-C14:1) (3HAD141), EC 4.2.1.61
   (R)-3-hydroxy-cis-myristol-7-eoyl-[acyl-carrier protein] → Water + trans-3-cis-7-myristoleoyl-[acyl-carrier protein]  (cytosol)

19. enoyl-[acyl-carrier-protein] reductase (NADH) (n-C14:1) (EAR141x), EC 1.3.1.9
   proton + Nicotinamide adenine dinucleotide - reduced + trans-3-cis-7-myristoleoyl-[acyl-carrier protein] → Nicotinamide adenine dinucleotide + cis-tetradec-7-enoyl-[acyl-carrier protein] (n-C14:1)  (cytosol)

20. 3-oxoacyl-[acyl-carrier-protein] synthase (n-C16:1) (3OAS161), EC 2.3.1.41
   proton + Malonyl-[acyl-carrier protein] + cis-tetradec-7-enoyl-[acyl-carrier protein] (n-C14:1) → 3-oxo-cis-palm-9-eoyl-[acyl-carrier protein] + acyl carrier protein + carbon dioxide  (cytosol)

21. 3-hydroxyacyl-[acyl-carrier-protein] dehydratase (n-C16:1) (3HAD161), EC 4.2.1.61
   (R)-3-hydroxy-cis-palm-9-eoyl-[acyl-carrier protein] → Water + trans-3-cis-9-palmitoleoyl-[acyl-carrier protein]  (cytosol)

22. enoyl-[acyl-carrier-protein] reductase (NADH) (n-C16:1) (EAR161x), EC 1.3.1.9
   proton + Nicotinamide adenine dinucleotide - reduced + trans-3-cis-9-palmitoleoyl-[acyl-carrier protein] → cis-hexadec-9-enoyl-[acyl-carrier protein] (n-C16:1) + Nicotinamide adenine dinucleotide  (cytosol)

23. 3-oxoacyl-[acyl-carrier-protein] synthase (n-C18:1) (3OAS181), EC 2.3.1.179
   proton + cis-hexadec-9-enoyl-[acyl-carrier protein] (n-C16:1) + Malonyl-[acyl-carrier protein] → 3-oxo-cis-vacc-11-enoyl-[acyl-carrier protein] + acyl carrier protein + carbon dioxide  (cytosol)

24. 3-hydroxyacyl-[acyl-carrier-protein] dehydratase (n-C18:1) (3HAD181), EC 4.2.1.61
   (R)-3-hydroxy-cis-vacc-11-enoyl-[acyl-carrier protein] → Water + trans-3-cis-11-vacceoyl-[acyl-carrier protein]  (cytosol)

25. enoyl-[acyl-carrier-protein] reductase (NADH) (n-C18:1) (EAR181x), EC 1.3.1.9
   proton + Nicotinamide adenine dinucleotide - reduced + trans-3-cis-11-vacceoyl-[acyl-carrier protein] → Nicotinamide adenine dinucleotide + cis-octadec-11-enoyl-[acyl-carrier protein] (n-C18:1)  (cytosol)

26. 3-oxoacyl-[acyl-carrier-protein] synthase (n-C12:1) (3OAS121), EC 2.3.1.41
   cis-dec-3-enoyl-[acyl-carrier protein] (n-C10:1) + proton + Malonyl-[acyl-carrier protein] → 3-oxo-cis-dodec-5-enoyl-[acyl-carrier protein] + acyl carrier protein + carbon dioxide  (cytosol)

27. 2-methylpropionyl-ACPmalonyl-[acyl-carrier-protein] C-acyltransferase (decarboxylating) (3OAS2M3)
   2-methylpropionyl-ACP,isobutyryl-ACP + proton + Malonyl-[acyl-carrier protein] → 4-methyl-3-oxo-pentanoyl-ACP + acyl carrier protein + carbon dioxide  (cytosol)
   Genes: g.2499.peg.34 and g.2499.peg.475

28. 4-methyl-3-oxo-pentanoyl-ACPNADP+ oxidoreductase (3OAR4M5)
   4-methyl-3-oxo-pentanoyl-ACP + proton + Nicotinamide adenine dinucleotide phosphate - reduced ⇌ 4-methyl-3-hydroxy-pentanoyl-ACP + Nicotinamide adenine dinucleotide phosphate  (cytosol)
   Genes: g.2499.peg.1198 or g.2499.peg.4249 or g.2499.peg.3990 or g.2499.peg.1611 or g.2499.peg.756

29. 3-methylbutanoyl-ACPmalonyl-[acyl-carrier-protein] C-acyltransferase (decarboxylating) (3OAS3M4)
   3-methylbutanoyl-ACP,isovaleryl-ACP + proton + Malonyl-[acyl-carrier protein] → 5-methyl-3-oxo-hexanoyl-ACP + acyl carrier protein + carbon dioxide  (cytosol)
   Genes: g.2499.peg.475 and g.2499.peg.34

30. 5-methyl-3-oxo-hexanoyl-ACPNADP+ oxidoreductase (3OAR5M6)
   5-methyl-3-oxo-hexanoyl-ACP + proton + Nicotinamide adenine dinucleotide phosphate - reduced ⇌ 5-methyl-3-hydroxy-hexanoyl-ACP + Nicotinamide adenine dinucleotide phosphate  (cytosol)
   Genes: g.2499.peg.756 or g.2499.peg.3990 or g.2499.peg.1611 or g.2499.peg.1198 or g.2499.peg.4249

31. 5-methyl-3-hydroxy-hexanoyl-ACP hydro-lyase (3HAD5M6)
   5-methyl-3-hydroxy-hexanoyl-ACP → 5-methyl-trans-hex-2-enoyl-ACP + Water  (cytosol)
   Genes: unknown gene

32. 5-methyl-trans-hex-2-enoyl-ACPNAD+ oxidoreductase (A-specific) (EAR5M6x)
   5-methyl-trans-hex-2-enoyl-ACP + proton + Nicotinamide adenine dinucleotide - reduced → 5-methyl-hexanoyl-ACP + Nicotinamide adenine dinucleotide  (cytosol)
   Genes: g.2499.peg.453

33. 5-methyl-hexanoyl-ACPmalonyl-[acyl-carrier-protein] C-acyltransferase (decarboxylating) (3OAS5M6)
   5-methyl-hexanoyl-ACP + proton + Malonyl-[acyl-carrier protein] → 7-methyl-3-oxo-octanoyl-ACP + acyl carrier protein + carbon dioxide  (cytosol)
   Genes: g.2499.peg.34 and g.2499.peg.475

34. 7-methyl-3-oxo-octanoyl-ACPNADP+ oxidoreductase (3OAR7M8)
   7-methyl-3-oxo-octanoyl-ACP + proton + Nicotinamide adenine dinucleotide phosphate - reduced ⇌ 7-methyl-3-hydroxy-octanoyl-ACP + Nicotinamide adenine dinucleotide phosphate  (cytosol)
   Genes: g.2499.peg.1198 or g.2499.peg.4249 or g.2499.peg.1611 or g.2499.peg.3990 or g.2499.peg.756

35. 7-methyl-3-hydroxy-octanoyl-ACP hydro-lyase (3HAD7M8)
   7-methyl-3-hydroxy-octanoyl-ACP → 7-methyl-trans-oct-2-enoyl-ACP + Water  (cytosol)
   Genes: unknown gene

36. 7-methyl-trans-oct-2-enoyl-ACPNAD+ oxidoreductase (A-specific) (EAR7M8x)
   7-methyl-trans-oct-2-enoyl-ACP + proton + Nicotinamide adenine dinucleotide - reduced → 7-methyl-octanoyl-ACP + Nicotinamide adenine dinucleotide  (cytosol)
   Genes: g.2499.peg.453

37. 7-methyl-octanoyl-ACPmalonyl-[acyl-carrier-protein] C-acyltransferase (decarboxylating) (3OAS7M8)
   7-methyl-octanoyl-ACP + proton + Malonyl-[acyl-carrier protein] → 9-methyl-3-oxo-decanoyl-ACP + acyl carrier protein + carbon dioxide  (cytosol)
   Genes: g.2499.peg.475 and g.2499.peg.34

38. 9-methyl-3-oxo-decanoyl-ACPNADP+ oxidoreductase (3OAR9M10)
   9-methyl-3-oxo-decanoyl-ACP + proton + Nicotinamide adenine dinucleotide phosphate - reduced ⇌ 9-methyl-3-hydroxy-decanoyl-ACP + Nicotinamide adenine dinucleotide phosphate  (cytosol)
   Genes: g.2499.peg.1611 or g.2499.peg.3990 or g.2499.peg.4249 or g.2499.peg.1198 or g.2499.peg.756

39. 9-methyl-3-hydroxy-decanoyl-ACP hydro-lyase (3HAD9M10)
   9-methyl-3-hydroxy-decanoyl-ACP → 9-methyl-trans-dec-2-enoyl-ACP + Water  (cytosol)
   Genes: unknown gene

40. 9-methyl-trans-dec-2-enoyl-ACPNAD+ oxidoreductase (A-specific) (EAR9M10x)
   9-methyl-trans-dec-2-enoyl-ACP + proton + Nicotinamide adenine dinucleotide - reduced → 9-methyl-decanoyl-ACP + Nicotinamide adenine dinucleotide  (cytosol)
   Genes: g.2499.peg.453

41. 9-methyl-decanoyl-ACPmalonyl-[acyl-carrier-protein] C-acyltransferase (decarboxylating) (3OAS9M10)
   9-methyl-decanoyl-ACP + proton + Malonyl-[acyl-carrier protein] → 11-methyl-3-oxo-dodecanoyl-ACP + acyl carrier protein + carbon dioxide  (cytosol)
   Genes: g.2499.peg.475 and g.2499.peg.34

42. 11-methyl-3-oxo-dodecanoyl-ACPNADP+ oxidoreductase (3OAR11M12)
   11-methyl-3-oxo-dodecanoyl-ACP + proton + Nicotinamide adenine dinucleotide phosphate - reduced ⇌ 11-methyl-3-hydroxy-dodecanoyl-ACP + Nicotinamide adenine dinucleotide phosphate  (cytosol)
   Genes: g.2499.peg.756 or g.2499.peg.1198 or g.2499.peg.4249 or g.2499.peg.1611 or g.2499.peg.3990

43. 11-methyl-3-hydroxy-dodecanoyl-ACP hydro-lyase (3HAD11M12)
   11-methyl-3-hydroxy-dodecanoyl-ACP → 11-methyl-trans-dodec-2-enoyl-ACP + Water  (cytosol)
   Genes: unknown gene

44. 11-methyl-trans-dodec-2-enoyl-ACPNAD+ oxidoreductase (A-specific) (EAR11M12x)
   11-methyl-trans-dodec-2-enoyl-ACP + proton + Nicotinamide adenine dinucleotide - reduced → 11-methyl-dodecanoyl-ACP + Nicotinamide adenine dinucleotide  (cytosol)
   Genes: g.2499.peg.453

45. 11-methyl-dodecanoyl-ACPmalonyl-[acyl-carrier-protein] C-acyltransferase (decarboxylating) (3OAS11M12)
   11-methyl-dodecanoyl-ACP + proton + Malonyl-[acyl-carrier protein] → 13-methyl-3-oxo-tetra-decanoyl-ACP + acyl carrier protein + carbon dioxide  (cytosol)
   Genes: g.2499.peg.34 and g.2499.peg.475

46. 13-methyl-3-oxo-tetra-decanoyl-ACPNADP+ oxidoreductase (3OAR13M14)
   13-methyl-3-oxo-tetra-decanoyl-ACP + proton + Nicotinamide adenine dinucleotide phosphate - reduced ⇌ 13-methyl-3-hydroxy-tetra-decanoyl-ACP + Nicotinamide adenine dinucleotide phosphate  (cytosol)
   Genes: g.2499.peg.756 or g.2499.peg.1611 or g.2499.peg.3990 or g.2499.peg.4249 or g.2499.peg.1198

47. 13-methyl-3-hydroxy-tetra-decanoyl-ACP hydro-lyase (3HAD13M14)
   13-methyl-3-hydroxy-tetra-decanoyl-ACP → 13-methyl-trans-tetra-dec-2-enoyl-ACP + Water  (cytosol)
   Genes: unknown gene

48. 13-methyl-trans-tetra-dec-2-enoyl-ACPNAD+ oxidoreductase (A-specific) (EAR13M14x)
   13-methyl-trans-tetra-dec-2-enoyl-ACP + proton + Nicotinamide adenine dinucleotide - reduced → 13-methyl-tetra-decanoyl-ACP + Nicotinamide adenine dinucleotide  (cytosol)
   Genes: g.2499.peg.453

49. 13-methyl-tetra-decanoyl-ACPmalonyl-[acyl-carrier-protein] C-acyltransferase (decarboxylating) (3OAS13M14)
   13-methyl-tetra-decanoyl-ACP + proton + Malonyl-[acyl-carrier protein] → 15-methyl-3-oxo-hexa-decanoyl-ACP + acyl carrier protein + carbon dioxide  (cytosol)
   Genes: g.2499.peg.475 and g.2499.peg.34

50. 15-methyl-3-oxo-hexa-decanoyl-ACPNADP+ oxidoreductase (3OAR15M16)
   15-methyl-3-oxo-hexa-decanoyl-ACP + proton + Nicotinamide adenine dinucleotide phosphate - reduced ⇌ 15-methyl-3-hydroxy-hexa-decanoyl-ACP + Nicotinamide adenine dinucleotide phosphate  (cytosol)
   Genes: g.2499.peg.756 or g.2499.peg.1198 or g.2499.peg.4249 or g.2499.peg.1611 or g.2499.peg.3990

51. 15-methyl-3-hydroxy-hexa-decanoyl-ACP hydro-lyase (3HAD15M16)
   15-methyl-3-hydroxy-hexa-decanoyl-ACP → 15-methyl-trans-hexa-dec-2-enoyl-ACP + Water  (cytosol)
   Genes: unknown gene

52. 15-methyl-trans-hexa-dec-2-enoyl-ACPNAD+ oxidoreductase (A-specific) (EAR15M16x)
   15-methyl-trans-hexa-dec-2-enoyl-ACP + proton + Nicotinamide adenine dinucleotide - reduced → 15-methyl-hexa-decanoyl-ACP + Nicotinamide adenine dinucleotide  (cytosol)
   Genes: g.2499.peg.453

53. 4-methyl-3-oxo-hexanoyl-ACPmalonyl-[acyl-carrier-protein] C-acyltransferase (decarboxylating) (3OAS4M3O6)
   2-methylbutanoyl-ACP,2-methylbutyryl-ACP + proton + Malonyl-[acyl-carrier protein] → 4-methyl-3-oxo-hexanoyl-ACP + acyl carrier protein + carbon dioxide  (cytosol)
   Genes: g.2499.peg.34 and g.2499.peg.475

54. 4-methyl-3-oxo-hexanoyl-ACPNADP+ oxidoreductase (3OAR4M6)
   4-methyl-3-oxo-hexanoyl-ACP + proton + Nicotinamide adenine dinucleotide phosphate - reduced ⇌ 4-methyl-3-hydroxy-hexanoyl-ACP + Nicotinamide adenine dinucleotide phosphate  (cytosol)
   Genes: g.2499.peg.756 or g.2499.peg.1198 or g.2499.peg.4249 or g.2499.peg.1611 or g.2499.peg.3990

55. 4-methyl-3-hydroxy-hexanoyl-ACP hydro-lyase (3HAD4M6)
   4-methyl-3-hydroxy-hexanoyl-ACP → 4-methyl-trans-hex-2-enoyl-ACP + Water  (cytosol)
   Genes: unknown gene

56. 4-methyl-trans-hex-2-enoyl-ACPNAD+ oxidoreductase (A-specific) (EAR4M6x)
   4-methyl-trans-hex-2-enoyl-ACP + proton + Nicotinamide adenine dinucleotide - reduced → 4-methyl-hexanoyl-ACP + Nicotinamide adenine dinucleotide  (cytosol)
   Genes: g.2499.peg.453

57. 4-methyl-hexanoyl-ACPmalonyl-[acyl-carrier-protein] C-acyltransferase (decarboxylating) (3OAS4M6)
   4-methyl-hexanoyl-ACP + proton + Malonyl-[acyl-carrier protein] → 6-methyl-3-oxo-octanoyl-ACP + acyl carrier protein + carbon dioxide  (cytosol)
   Genes: g.2499.peg.34 and g.2499.peg.475

58. 6-methyl-3-oxo-octanoyl-ACPNADP+ oxidoreductase (3OAR6M8)
   6-methyl-3-oxo-octanoyl-ACP + proton + Nicotinamide adenine dinucleotide phosphate - reduced ⇌ 6-methyl-3-hydroxy-octanoyl-ACP + Nicotinamide adenine dinucleotide phosphate  (cytosol)
   Genes: g.2499.peg.1611 or g.2499.peg.3990 or g.2499.peg.1198 or g.2499.peg.4249 or g.2499.peg.756

59. 6-methyl-3-hydroxy-octanoyl-ACP hydro-lyase (3HAD6M8)
   6-methyl-3-hydroxy-octanoyl-ACP → 6-methyl-trans-oct-2-enoyl-ACP + Water  (cytosol)
   Genes: unknown gene

60. 6-methyl-trans-oct-2-enoyl-ACPNAD+ oxidoreductase (A-specific) (EAR6M8x)
   6-methyl-trans-oct-2-enoyl-ACP + proton + Nicotinamide adenine dinucleotide - reduced → 6-methyl-octanoyl-ACP + Nicotinamide adenine dinucleotide  (cytosol)
   Genes: g.2499.peg.453

61. 6-methyl-octanoyl-ACPmalonyl-[acyl-carrier-protein] C-acyltransferase (decarboxylating) (3OAS6M8)
   6-methyl-octanoyl-ACP + proton + Malonyl-[acyl-carrier protein] → 8-methyl-3-oxo-decanoyl-ACP + acyl carrier protein + carbon dioxide  (cytosol)
   Genes: g.2499.peg.475 and g.2499.peg.34

62. 8-methyl-3-oxo-decanoyl-ACPNADP+ oxidoreductase (3OAR8M10)
   8-methyl-3-oxo-decanoyl-ACP + proton + Nicotinamide adenine dinucleotide phosphate - reduced ⇌ 8-methyl-3-hydroxy-decanoyl-ACP + Nicotinamide adenine dinucleotide phosphate  (cytosol)
   Genes: g.2499.peg.756 or g.2499.peg.4249 or g.2499.peg.1198 or g.2499.peg.1611 or g.2499.peg.3990

63. 8-methyl-3-hydroxy-decanoyl-ACP hydro-lyase (3HAD8M10)
   8-methyl-3-hydroxy-decanoyl-ACP → 8-methyl-trans-dec-2-enoyl-ACP + Water  (cytosol)
   Genes: unknown gene

64. 8-methyl-trans-dec-2-enoyl-ACPNAD+ oxidoreductase (A-specific) (EAR8M10x)
   8-methyl-trans-dec-2-enoyl-ACP + proton + Nicotinamide adenine dinucleotide - reduced → 8-methyl-decanoyl-ACP + Nicotinamide adenine dinucleotide  (cytosol)
   Genes: g.2499.peg.453

65. 8-methyl-decanoyl-ACPmalonyl-[acyl-carrier-protein] C-acyltransferase (decarboxylating) (3OAS8M10)
   8-methyl-decanoyl-ACP + proton + Malonyl-[acyl-carrier protein] → 10-methyl-3-oxo-dodecanoyl-ACP + acyl carrier protein + carbon dioxide  (cytosol)
   Genes: g.2499.peg.475 and g.2499.peg.34

66. 10-methyl-3-oxo-dodecanoyl-ACPNADP+ oxidoreductase (3OAR10M12)
   10-methyl-3-oxo-dodecanoyl-ACP + proton + Nicotinamide adenine dinucleotide phosphate - reduced ⇌ 10-methyl-3-hydroxy-dodecanoyl-ACP + Nicotinamide adenine dinucleotide phosphate  (cytosol)
   Genes: g.2499.peg.4249 or g.2499.peg.1198 or g.2499.peg.1611 or g.2499.peg.3990 or g.2499.peg.756

67. 10-methyl-3-hydroxy-dodecanoyl-ACP hydro-lyase (3HAD10M12)
   10-methyl-3-hydroxy-dodecanoyl-ACP → 10-methyl-trans-dodec-2-enoyl-ACP + Water  (cytosol)
   Genes: unknown gene

68. 10-methyl-trans-dodec-2-enoyl-ACPNAD+ oxidoreductase (A-specific) (EAR10M12x)
   10-methyl-trans-dodec-2-enoyl-ACP + proton + Nicotinamide adenine dinucleotide - reduced → 10-methyl-dodecanoyl-ACP + Nicotinamide adenine dinucleotide  (cytosol)
   Genes: g.2499.peg.453

69. 10-methyl-dodecanoyl-ACPmalonyl-[acyl-carrier-protein] C-acyltransferase (decarboxylating) (3OAS10M12)
   10-methyl-dodecanoyl-ACP + proton + Malonyl-[acyl-carrier protein] → 12-methyl-3-oxo-tetra-decanoyl-ACP + acyl carrier protein + carbon dioxide  (cytosol)
   Genes: g.2499.peg.475 and g.2499.peg.34

70. 12-methyl-3-oxo-tetra-decanoyl-ACPNADP+ oxidoreductase (3OAR12M14)
   12-methyl-3-oxo-tetra-decanoyl-ACP + proton + Nicotinamide adenine dinucleotide phosphate - reduced ⇌ 12-methyl-3-hydroxy-tetra-decanoyl-ACP + Nicotinamide adenine dinucleotide phosphate  (cytosol)
   Genes: g.2499.peg.4249 or g.2499.peg.1198 or g.2499.peg.1611 or g.2499.peg.3990 or g.2499.peg.756

71. 12-methyl-3-hydroxy-tetra-decanoyl-ACP hydro-lyase (3HAD12M14)
   12-methyl-3-hydroxy-tetra-decanoyl-ACP → 12-methyl-trans-tetra-dec-2-enoyl-ACP + Water  (cytosol)
   Genes: unknown gene

72. 12-methyl-trans-tetra-dec-2-enoyl-ACPNAD+ oxidoreductase (A-specific) (EAR12M14x)
   12-methyl-trans-tetra-dec-2-enoyl-ACP + proton + Nicotinamide adenine dinucleotide - reduced → 12-methyl-tetra-decanoyl-ACP + Nicotinamide adenine dinucleotide  (cytosol)
   Genes: g.2499.peg.453

73. 12-methyl-tetra-decanoyl-ACPmalonyl-[acyl-carrier-protein] C-acyltransferase (decarboxylating) (3OAS12M14)
   12-methyl-tetra-decanoyl-ACP + proton + Malonyl-[acyl-carrier protein] → 14-methyl-3-oxo-hexa-decanoyl-ACP + acyl carrier protein + carbon dioxide  (cytosol)
   Genes: g.2499.peg.475 and g.2499.peg.34